Tyrosine metabolism in Escherichia coli 2741950
Subsystem of AGORA2 Escherichia coli 2741950, a genome-scale metabolic model of Escherichia coli 2741950, version 2.01. It holds 9 reactions and 16 genes.

1. 3, 4-Dihydroxyphenylethyleneglycol:NAD+ Oxidoreductase, EC 1.1.1.1
   3,4-Dihydroxymandelaldehyde + proton + Nicotinamide adenine dinucleotide - reduced <-> 3,4-Dihydroxyphenylethyleneglycol + Nicotinamide adenine dinucleotide  (cytosol)
   Genes: EC2741950_RS24705 or WP_000061766.1 or EC2741950_RS09530 or EC2741950_RS08445 or EC2741950_RS21125 or WP_001058802.1

2. Arogenate dehydrogenase (NAD+), EC 1.3.1.43
   L-Arogenate + Nicotinamide adenine dinucleotide <-> Carbon dioxide + Nicotinamide adenine dinucleotide - reduced + L-tyrosine  (cytosol)
   Genes: 1116009.3.3101_10_23.peg

3. 2-iminoacetate synthase
   S-Adenosyl-L-methionine + Nicotinamide adenine dinucleotide phosphate - reduced + L-tyrosine <-> 5-Deoxyadenosine + proton + Iminoglycine + L-methionine + Nicotinamide adenine dinucleotide phosphate + p-Cresol  (cytosol)
   Genes: 1116009.3.4599.peg

4. Tyrosine Transaminase, EC 2.6.1.1, 2.6.1.5, 2.6.1.57, 2.6.1.9
   2-Oxoglutarate + L-tyrosine <-> 3-(4-hydroxyphenyl)pyruvate + L-glutamate  (cytosol)
   Genes: 1116009.3.1276_21.peg or 1116009.3.2541_20.peg or 1116009.3.4667_16.peg

5. 4-Hydroxyphenylpyruvate:Oxygen Oxidoreductase, EC 1.13.11.27
   3-(4-hydroxyphenyl)pyruvate + O2 -> Carbon dioxide + homogentisate  (cytosol)
   Genes: EC2741950_RS24390 or EC2741950_RS24390

6. 4-Hydroxyphenylpyruvate:oxygen oxidoreductase (decarboxylating)
   2 3-(4-hydroxyphenyl)pyruvate + O2 -> 2 4-hydroxyphenylacetate + 2 Carbon dioxide  (cytosol)
   Genes: WP_000815362.1

7. 3-Maleylpyruvate cis-trans-isomerase
   Maleylpyruvate <-> 3-Fumarylpyruvate  (cytosol)
   Genes: WP_001652823.1 or WP_000861334.1

8. prephenate dehydrogenase, EC 1.3.1.12
   Nicotinamide adenine dinucleotide + Prephenate -> 3-(4-hydroxyphenyl)pyruvate + Carbon dioxide + Nicotinamide adenine dinucleotide - reduced  (cytosol)
   Genes: 1116009.3.3101_10_23.peg

9. PrephenateNADP+ oxidoreductase(decarboxylating), EC 1.3.1.13
   Nicotinamide adenine dinucleotide phosphate + Prephenate -> 3-(4-hydroxyphenyl)pyruvate + Carbon dioxide + Nicotinamide adenine dinucleotide phosphate - reduced  (cytosol)
   Genes: EC2741950_RS15775